Vitamins and Cofactor Biosynthesis in Oxalobacter formigenes HOxBLS
Subsystem of EMBL GEMs Oxalobacter formigenes HOxBLS, a genome-scale metabolic model of Oxalobacter formigenes HOxBLS. It holds 5 reactions and 3 genes.
The model file names no subsystems; reactions are grouped by the subsystem or pathway that their identifiers have in BiGG, VMH, KEGG or MetaCyc, so a group may be only a fragment of its pathway.

reaction | equation | compartment | EC | gene rule | PMID
Acyl Carrier Protein Synthase | CoA + H2O -> 2 H+ + Pantetheine 4'-phosphate + Adenosine 3',5'-bisphosphate | cytosol | 3.6.1.- | WP_005877864.1 | -
Hydroxymethylpyrimidine kinase (CTP) | 4-Amino-5-hydroxymethyl-2-methylpyrimidine + CTP -> 4-Amino-2-methyl-5-phosphomethylpyrimidine + CDP + H+ | cytosol | - | WP_005878149.1 | -
Hydroxymethylpyrimidine kinase (UTP) | 4-Amino-5-hydroxymethyl-2-methylpyrimidine + UTP -> 4-Amino-2-methyl-5-phosphomethylpyrimidine + H+ + UDP | cytosol | - | WP_005878149.1 | -
Hydroxymethylpyrimidine kinase (GTP) | 4-Amino-5-hydroxymethyl-2-methylpyrimidine + GTP -> 4-Amino-2-methyl-5-phosphomethylpyrimidine + GDP + H+ | cytosol | - | WP_005878149.1 | -
Phosphopantothenate-cysteine ligase | D-4'-Phosphopantothenate + CTP + L-Cysteine -> N-((R)-4-Phosphopantothenoyl)-L-cysteine + CDP + H+ + Phosphate | cytosol | 6.3.2.5 | WP_005878930.1 | -

Genes: WP_005877864.1, WP_005878149.1, WP_005878930.1